One subsystem of BiGGr 562_19202, a genome-scale metabolic model of Escherichia coli (genome 562.19202): 14 reactions and 10 genes.
The model file names no subsystems; reactions are grouped by the subsystem or pathway that their identifiers have in BiGG, VMH, KEGG or MetaCyc, so a group may be only a fragment of its pathway.

1. homoserine O-succinyltransferase, EC 2.3.1.46
   L-homoserine + succinyl-CoA(5-) -> coenzyme A(4-) + O-succinyl-L-homoserinate(1-)  (cytosol)
   Genes: ABAFGPLL_04256

2. L-amino acid N-acyltransferase
   acetyl-CoA(4-) + L-methionine <-> N-acetyl-L-methionine(1-) + coenzyme A(4-) + hydron  (cytosol)
   Genes: ABAFGPLL_02347

3. O-succinylhomoserine lyase (L-cysteine), EC 2.5.1.48
   L-cysteine zwitterion + O-succinyl-L-homoserinate(1-) -> L-cystathionine + hydron + succinate(2-)  (cytosol)
   Genes: ABAFGPLL_04331

4. cystathionine b-lyase, EC 4.4.1.8
   L-cystathionine + H2O -> L-homocysteine zwitterion + ammonium + pyruvate  (cytosol)
   Genes: ABAFGPLL_00744 or ABAFGPLL_02145

5. homocysteine S-methyltransferase, EC 2.1.1, 2.1.1.10
   (S)-S-adenosyl-L-methionine + L-homocysteine zwitterion -> S-adenosyl-L-homocysteine zwitterion + hydron + L-methionine  (cytosol)
   Genes: GAP

6. S-adenosylhomocysteine nucleosidase, EC 3.2.2.9
   S-adenosyl-L-homocysteine zwitterion + H2O -> adenine + S-(5-deoxy-D-ribos-5-yl)-L-homocysteine  (cytosol)
   Genes: ABAFGPLL_03725

7. S-ribosylhomocysteine cleavage enzyme, EC 4.4.1.21
   S-(5-deoxy-D-ribos-5-yl)-L-homocysteine -> (S)-4,5-dihydroxypentane-2,3-dione + L-homocysteine zwitterion  (cytosol)
   Genes: ABAFGPLL_01105

8. autoinducer-2 kinase
   ATP(4-) + (S)-4,5-dihydroxypentane-2,3-dione -> ADP(3-) + (2S)-2-hydroxy-3,4-diketopentyl phosphate(2-) + hydron  (cytosol)
   Genes: ABAFGPLL_02278

9. 4,5-dihydroxy-2,3-pentanedione cyclization (spontaneous)
   (S)-4,5-dihydroxypentane-2,3-dione -> (2R,4S)-2-methyl-2,4-dihydroxydihydrofuran-3-one  (cytosol)
   Genes: none (spontaneous)

10. (2R,4S)-2-methyl-2,3,3,4-tetrahydroxytetrahydrofuran synthesis (spontaneous)
   H2O + (2R,4S)-2-methyl-2,4-dihydroxydihydrofuran-3-one -> (2R,4S)-2-methyltetrahydrofuran-2,3,3,4-tetrol  (cytosol)
   Genes: none (spontaneous)

11. Homocysteine Methyltransferase, EC 2.1.1.10
   L-homocysteine zwitterion + S-methyl-L-methionine -> hydron + 2 L-methionine  (cytosol)
   Genes: GAP

12. methionine adenosyltransferase, EC 2.5.1.6
   ATP(4-) + H2O + L-methionine -> (S)-S-adenosyl-L-methionine + phosphate + diphosphate(3-)  (cytosol)
   Genes: ABAFGPLL_00822

13. methionine oxidation (spontaneous)
   hydrogen peroxide + L-methionine -> H2O + L-methionine (S)-S-oxide  (cytosol)
   Genes: none (spontaneous)

14. methionine oxidation 2 (spontaneous)
   hydrogen peroxide + L-methionine -> H2O + L-methionine (R)-S-oxide  (cytosol)
   Genes: none (spontaneous)

Subsystem: Methionine Metabolism